Carbon metabolism - Staphylococcus epidermidis PM221
KEGG pathway sepp01200
Organism: Staphylococcus epidermidis PM221 (Prokaryotes > Bacteria > Bacilli > Staphylococcus)
Projected from a reference pathway through KEGG orthologs, so not all of it need apply to this organism.
Class: Pathway map

Carbon metabolism is the most basic aspect of life. This map presents an overall view of central carbon metabolism, where the number of carbons is shown for each compound denoted by a circle, excluding a cofactor (CoA, CoM, THF, or THMPT) that is replaced by an asterisk. The map contains carbon utilization pathways of glycolysis (map00010), pentose phosphate pathway (map00030), and citrate cycle (map00020), and six known carbon fixation pathways (map00710 and map00720) as well as some pathways of methane metabolism (map00680). The six carbon fixation pathways are: (1) reductive pentose phosphate cycle (Calvin cycle) in plants and cyanobacteria that perform oxygenic photosynthesis, (2) reductive citrate cycle in photosynthetic green sulfur bacteria and some chemolithoautotrophs, (3) 3-hydroxypropionate bi-cycle in photosynthetic green nonsulfur bacteria, two variants of 4-hydroxybutyrate pathways in Crenarchaeota called (4) hydroxypropionate-hydroxybutyrate cycle and (5) dicarboxylate-hydroxybutyrate cycle, and (6) reductive acetyl-CoA pathway in methanogenic bacteria.

Pentose phosphate pathway (Pentose phosphate cycle) (module M00004, complete in this genome):
(1) beta-D-Glucose 6-phosphate => D-Glucono-1,5-lactone 6-phosphate. beta-D-Glucose 6-phosphate + NADP+ <=> D-Glucono-1,5-lactone 6-phosphate + NADPH + H+ (R02736, EC 1.1.1.363, 1.1.1.49). Catalysed by glucose-6-phosphate 1-dehydrogenase: SEB_01209. Alternatively: beta-D-Glucose 6-phosphate + NAD+ <=> D-Glucono-1,5-lactone 6-phosphate + NADH + H+ (R10907, EC 1.1.1.363). Catalysed by glucose-6-phosphate 1-dehydrogenase: SEB_01209.
(2) D-Glucono-1,5-lactone 6-phosphate => 6-Phospho-D-gluconate. D-Glucono-1,5-lactone 6-phosphate + H2O <=> 6-Phospho-D-gluconate (R02035, EC 3.1.1.31). Catalysed by 6-phosphogluconolactonase: SEB_01591.
(3) 6-Phospho-D-gluconate => D-Ribulose 5-phosphate. 6-Phospho-D-gluconate + NADP+ <=> D-Ribulose 5-phosphate + CO2 + NADPH + H+ (R01528, EC 1.1.1.44). Catalysed by 6-phosphogluconate dehydrogenase: SEB_01212. Alternatively: 6-Phospho-D-gluconate + NAD+ <=> D-Ribulose 5-phosphate + CO2 + NADH + H+ (R10221, EC 1.1.1.343). Catalysed by 6-phosphogluconate dehydrogenase: SEB_01212.
(4) D-Ribulose 5-phosphate <=> D-Xylulose 5-phosphate (R01529, EC 5.1.3.1). Catalysed by ribulose-phosphate 3-epimerase: SEB_00877.
(5) From the product of step 3: D-Ribulose 5-phosphate <=> D-Ribose 5-phosphate. D-Ribose 5-phosphate <=> D-Ribulose 5-phosphate (R01056, EC 5.3.1.6). Catalysed by ribose 5-phosphate isomerase A: SEB_01922.
(6) D-Ribose 5-phosphate + D-Xylulose 5-phosphate <=> Sedoheptulose 7-phosphate + D-Glyceraldehyde 3-phosphate. Sedoheptulose 7-phosphate + D-Glyceraldehyde 3-phosphate <=> D-Ribose 5-phosphate + D-Xylulose 5-phosphate (R01641, EC 2.2.1.1). Catalysed by transketolase: SEB_01048.
(7) Sedoheptulose 7-phosphate + D-Glyceraldehyde 3-phosphate <=> D-Erythrose 4-phosphate + D-Fructose 6-phosphate (R08575, EC 2.2.1.2). Catalysed by transaldolase: SEB_01473.
(8) D-Erythrose 4-phosphate + D-Xylulose 5-phosphate <=> D-Fructose 6-phosphate + D-Glyceraldehyde 3-phosphate. D-Fructose 6-phosphate + D-Glyceraldehyde 3-phosphate <=> D-Erythrose 4-phosphate + D-Xylulose 5-phosphate (R01067, EC 2.2.1.1). Catalysed by transketolase: SEB_01048.
(9) D-Fructose 6-phosphate <=> alpha-D-Glucose 6-phosphate. alpha-D-Glucose 6-phosphate <=> D-Fructose 6-phosphate (R13199, EC 5.3.1.9). Catalysed by glucose-6-phosphate isomerase: SEB_00638.
(10) alpha-D-Glucose 6-phosphate <=> beta-D-Glucose 6-phosphate (R02739, EC 5.3.1.9). Catalysed by glucose-6-phosphate isomerase: SEB_00638.

Glycolysis (Embden-Meyerhof pathway), glucose => pyruvate (module M00001, complete in this genome):
(1) alpha-D-Glucose => alpha-D-Glucose 6-phosphate. ATP + alpha-D-Glucose <=> ADP + alpha-D-Glucose 6-phosphate (R01786, EC 2.7.1.2). Catalysed by glucokinase: SEB_01253.
(2) alpha-D-Glucose 6-phosphate <=> D-Fructose 6-phosphate. Reaction R13199 (SEB_00638), as in step 9 of module M00004.
(3) D-Fructose 6-phosphate => D-Fructose 1,6-bisphosphate. ATP + D-Fructose 6-phosphate <=> ADP + D-Fructose 1,6-bisphosphate (R00756, EC 2.7.1.11). Catalysed by 6-phosphofructokinase 1: SEB_01398.
(4) D-Fructose 1,6-bisphosphate <=> Glycerone phosphate + D-Glyceraldehyde 3-phosphate (R01068, EC 4.1.2.13). Catalysed by fructose-bisphosphate aldolase, class I: SEB_02159; fructose-bisphosphate aldolase, class II: SEB_01734.
(5) Glycerone phosphate <=> D-Glyceraldehyde 3-phosphate. D-Glyceraldehyde 3-phosphate <=> Glycerone phosphate (R01015, EC 5.3.1.1). Catalysed by triosephosphate isomerase (TIM): SEB_00475.
(6) D-Glyceraldehyde 3-phosphate <=> 3-Phospho-D-glyceroyl phosphate. D-Glyceraldehyde 3-phosphate + Orthophosphate + NAD+ <=> 3-Phospho-D-glyceroyl phosphate + NADH + H+ (R01061, EC 1.2.1.12, 1.2.1.59). Catalysed by glyceraldehyde 3-phosphate dehydrogenase (phosphorylating): SEB_00473; glyceraldehyde-3-phosphate dehydrogenase (NAD(P)+) (phosphorylating): SEB_01386. Alternatively: D-Glyceraldehyde 3-phosphate + Orthophosphate + NADP+ <=> 3-Phospho-D-glyceroyl phosphate + NADPH + H+ (R01063, EC 1.2.1.59). Catalysed by glyceraldehyde-3-phosphate dehydrogenase (NAD(P)+) (phosphorylating): SEB_01386.
(7) 3-Phospho-D-glyceroyl phosphate <=> 3-Phospho-D-glycerate. ATP + 3-Phospho-D-glycerate <=> ADP + 3-Phospho-D-glyceroyl phosphate (R01512, EC 2.7.2.3). Catalysed by phosphoglycerate kinase: SEB_00474.
(8) 3-Phospho-D-glycerate <=> 2-Phospho-D-glycerate. 2-Phospho-D-glycerate <=> 3-Phospho-D-glycerate (R01518, EC 5.4.2.11, 5.4.2.12). Catalysed by 2,3-bisphosphoglycerate-dependent phosphoglycerate mutase: SEB_02002, SEB_02360; 2,3-bisphosphoglycerate-independent phosphoglycerate mutase: SEB_00476.
(9) 2-Phospho-D-glycerate <=> Phosphoenolpyruvate. 2-Phospho-D-glycerate <=> Phosphoenolpyruvate + H2O (R00658, EC 4.2.1.11). Catalysed by enolase 1/2/3: SEB_00477.
(10) Phosphoenolpyruvate => Pyruvate. ATP + Pyruvate <=> ADP + Phosphoenolpyruvate (R00200, EC 2.7.1.40). Catalysed by pyruvate kinase: SEB_01397.

Citrate cycle (TCA cycle, Krebs cycle) (module M00009, complete in this genome):
(1) Acetyl-CoA + Oxaloacetate <=> Citrate. Citrate + CoA <=> Acetyl-CoA + H2O + Oxaloacetate (R00351, EC 2.3.3.1, 2.3.3.5). Catalysed by citrate synthase: SEB_01395.
(2) Citrate => Isocitrate. Citrate <=> cis-Aconitate + H2O (R01325, EC 4.2.1.3). Catalysed by aconitate hydratase: SEB_01056. Then: Isocitrate <=> cis-Aconitate + H2O (R01900, EC 4.2.1.3). Catalysed by aconitate hydratase: SEB_01056. Alternatively: Citrate <=> Isocitrate (R01324, EC 4.2.1.3). Catalysed by aconitate hydratase: SEB_01056.
(3) Isocitrate => 2-Oxoglutarate. Isocitrate + NADP+ <=> Oxalosuccinate + NADPH + H+ (R01899, EC 1.1.1.42). Catalysed by isocitrate dehydrogenase: SEB_01394. Then: Oxalosuccinate <=> 2-Oxoglutarate + CO2 (R00268, EC 1.1.1.42). Catalysed by isocitrate dehydrogenase: SEB_01394. Alternatively: Isocitrate + NADP+ <=> 2-Oxoglutarate + CO2 + NADPH + H+ (R00267, EC 1.1.1.42). Catalysed by isocitrate dehydrogenase: SEB_01394.
(4) 2-Oxoglutarate + Enzyme N6-(lipoyl)lysine => [Dihydrolipoyllysine-residue succinyltransferase] S-succinyldihydrolipoyllysine. 2-Oxoglutarate + Thiamin diphosphate <=> 3-Carboxy-1-hydroxypropyl-ThPP + CO2 (R00621, EC 1.2.4.2). Catalysed by 2-oxoglutarate dehydrogenase E1 component: SEB_01124. Then: 3-Carboxy-1-hydroxypropyl-ThPP + Enzyme N6-(lipoyl)lysine <=> [Dihydrolipoyllysine-residue succinyltransferase] S-succinyldihydrolipoyllysine + Thiamin diphosphate (R03316, EC 1.2.4.2). Catalysed by 2-oxoglutarate dehydrogenase E1 component: SEB_01124. Alternatively: 2-Oxoglutarate + Enzyme N6-(lipoyl)lysine <=> [Dihydrolipoyllysine-residue succinyltransferase] S-succinyldihydrolipoyllysine + CO2 (R01700, EC 1.2.4.2). Catalysed by 2-oxoglutarate dehydrogenase E1 component: SEB_01124.
(5) [Dihydrolipoyllysine-residue succinyltransferase] S-succinyldihydrolipoyllysine => Succinyl-CoA + Enzyme N6-(dihydrolipoyl)lysine. Succinyl-CoA + Enzyme N6-(dihydrolipoyl)lysine <=> CoA + [Dihydrolipoyllysine-residue succinyltransferase] S-succinyldihydrolipoyllysine (R02570, EC 2.3.1.61). Catalysed by 2-oxoglutarate dehydrogenase E2 component (dihydrolipoamide succinyltransferase): SEB_01123.
(6) Enzyme N6-(dihydrolipoyl)lysine => Enzyme N6-(lipoyl)lysine. Enzyme N6-(dihydrolipoyl)lysine + NAD+ <=> Enzyme N6-(lipoyl)lysine + NADH + H+ (R07618, EC 1.8.1.4). Catalysed by dihydrolipoyl dehydrogenase: SEB_00177, SEB_00770, SEB_01219.
Alternative to steps 4-5: 2-Oxoglutarate <=> Succinyl-CoA. 2 Reduced ferredoxin + Succinyl-CoA + CO2 + 2 H+ <=> 2 Oxidized ferredoxin + 2-Oxoglutarate + CoA (R01197, EC 1.2.7.11, 1.2.7.3). Catalysed by 2-oxoglutarate/2-oxoacid ferredoxin oxidoreductase subunit alpha: SEB_00945; 2-oxoglutarate/2-oxoacid ferredoxin oxidoreductase subunit beta: SEB_00946.
(7) Succinyl-CoA <=> Succinate. ATP + Succinate + CoA <=> ADP + Orthophosphate + Succinyl-CoA (R00405, EC 6.2.1.5). Catalysed by succinyl-CoA synthetase alpha subunit: SEB_00903; succinyl-CoA synthetase beta subunit: SEB_00902.
(8) Succinate <=> Fumarate. Quinone + Succinate <=> Hydroquinone + Fumarate (R02164, EC 1.3.5.1). Catalysed by succinate dehydrogenase flavoprotein subunit: SEB_00819; succinate dehydrogenase iron-sulfur subunit: SEB_00820; succinate dehydrogenase cytochrome b subunit: SEB_00818.
(9) Fumarate <=> (S)-Malate. (S)-Malate <=> Fumarate + H2O (R01082, EC 4.2.1.2). Catalysed by fumarate hydratase, class II: SEB_01519.
(10) (S)-Malate => Oxaloacetate. (S)-Malate + NAD+ <=> Oxaloacetate + NADH + H+ (R00342, EC 1.1.1.37). Catalysed by malate dehydrogenase: SEB_00380. Alternatively: (S)-Malate + Quinone <=> Oxaloacetate + Hydroquinone (R00361, EC 1.1.5.4). Catalysed by malate dehydrogenase (quinone): SEB_00105, SEB_00190, SEB_01950, SEB_02161.

Formaldehyde assimilation, ribulose monophosphate pathway (module M00345, complete in this genome):
(1) D-Ribulose 5-phosphate + Formaldehyde <=> D-arabino-Hex-3-ulose 6-phosphate (R05338, EC 4.1.2.43). Catalysed by 3-hexulose-6-phosphate synthase: SEB_00262.
(2) D-arabino-Hex-3-ulose 6-phosphate <=> D-Fructose 6-phosphate (R05339, EC 5.3.1.27). Catalysed by 6-phospho-3-hexuloisomerase: SEB_00263.
(3) D-Fructose 6-phosphate => D-Fructose 1,6-bisphosphate. Reaction R00756 (SEB_01398), as in step 3 of module M00001.
(4) D-Fructose 1,6-bisphosphate <=> D-Glyceraldehyde 3-phosphate. Reaction R01068 (SEB_02159, SEB_01734), as in step 4 of module M00001.

Glycine cleavage system (module M00621, complete in this genome):
(1) Glycine + Lipoylprotein <=> [Protein]-S8-aminomethyldihydrolipoyllysine + CO2 (R03425, EC 1.4.4.2). Catalysed by glycine cleavage system P protein (glycine dehydrogenase) subunit 1: SEB_01241; glycine cleavage system P protein (glycine dehydrogenase) subunit 2: SEB_01240.
(2) [Protein]-S8-aminomethyldihydrolipoyllysine + Tetrahydrofolate <=> Dihydrolipoylprotein + 5,10-Methylenetetrahydrofolate + Ammonia (R04125, EC 2.1.2.10). Catalysed by glycine cleavage system T protein (aminomethyltransferase): SEB_01242.
(3) Dihydrolipoylprotein => Lipoylprotein. Dihydrolipoylprotein + NAD+ <=> Lipoylprotein + NADH + H+ (R03815, EC 1.8.1.4). Catalysed by dihydrolipoyl dehydrogenase: SEB_00177, SEB_00770, SEB_01219.
(4) From the substrate of step 2: Glycine + Tetrahydrofolate => Ammonia + 5,10-Methylenetetrahydrofolate. Glycine + Tetrahydrofolate + NAD+ <=> 5,10-Methylenetetrahydrofolate + Ammonia + CO2 + NADH + H+ (R01221, EC 1.4.1.27). Catalysed by glycine cleavage system P protein (glycine dehydrogenase) subunit 1: SEB_01241; glycine cleavage system P protein (glycine dehydrogenase) subunit 2: SEB_01240; dihydrolipoyl dehydrogenase: SEB_00177, SEB_00770, SEB_01219; glycine cleavage system T protein (aminomethyltransferase): SEB_01242; glycine cleavage system H protein: SEB_00514.

Cysteine biosynthesis, serine => cysteine (module M00021, complete in this genome):
(1) L-Serine => O-Acetyl-L-serine. L-Serine + Acetyl-CoA <=> O-Acetyl-L-serine + CoA (R00586, EC 2.3.1.30). Catalysed by serine O-acetyltransferase: SEB_00214.
(2) O-Acetyl-L-serine + Hydrogen sulfide => L-Cysteine. O-Acetyl-L-serine + Hydrogen sulfide <=> L-Cysteine + Acetate (R00897, EC 2.5.1.47). Catalysed by cysteine synthase: SEB_02265.

Phosphate acetyltransferase-acetate kinase pathway, acetyl-CoA => acetate (module M00579, complete in this genome):
(1) Acetyl-CoA <=> Acetyl phosphate. Acetyl-CoA + Orthophosphate <=> CoA + Acetyl phosphate (R00230, EC 2.3.1.8). Catalysed by phosphate acetyltransferase: SEB_00281.
(2) Acetyl phosphate <=> Acetate. ATP + Acetate <=> ADP + Acetyl phosphate (R00315, EC 2.7.2.1). Catalysed by acetate kinase: SEB_01411.

Reductive citrate cycle (Arnon-Buchanan cycle) (module M00173, partly present):
(1) Acetyl-CoA <=> Pyruvate. 2 Reduced ferredoxin + Acetyl-CoA + CO2 + 2 H+ <=> 2 Oxidized ferredoxin + Pyruvate + CoA (R01196, EC 1.2.7.11). Catalysed by 2-oxoglutarate/2-oxoacid ferredoxin oxidoreductase subunit alpha: SEB_00945; 2-oxoglutarate/2-oxoacid ferredoxin oxidoreductase subunit beta: SEB_00946.
(2) Pyruvate => Phosphoenolpyruvate. ATP + Pyruvate + Orthophosphate <=> AMP + Phosphoenolpyruvate + Diphosphate (R00206, EC 2.7.9.1). Catalysed by pyruvate, orthophosphate dikinase: SEB_02163.
(3) Phosphoenolpyruvate => Oxaloacetate. Reaction R00345. No gene is listed for this step.
Alternative to steps 2-3: Pyruvate => Oxaloacetate. ATP + Pyruvate + HCO3- <=> ADP + Orthophosphate + Oxaloacetate (R00344, EC 6.4.1.1). Catalysed by pyruvate carboxylase: SEB_00793.
(4) Oxaloacetate <=> (S)-Malate. Reaction R00342 (SEB_00380), as in step 10 of module M00009.
(5) (S)-Malate <=> Fumarate. Reaction R01082 (SEB_01519), as in step 9 of module M00009.
(6) Fumarate <=> Succinate. Reaction R02164 (SEB_00819, SEB_00820, SEB_00818), as in step 8 of module M00009.
(7) Succinate <=> Succinyl-CoA. Reaction R00405 (SEB_00903, SEB_00902), as in step 7 of module M00009.
(8) Succinyl-CoA <=> 2-Oxoglutarate. Reaction R01197 (SEB_00945, SEB_00946), as in the alternative to steps 4-5 of module M00009.
(9) 2-Oxoglutarate <=> Isocitrate. Reaction R00267 (SEB_01394), as in step 3 of module M00009.
(10) Isocitrate => cis-Aconitate. Reaction R01900 (SEB_01056), as in step 2 of module M00009.
(11) cis-Aconitate => Citrate. Reaction R01325 (SEB_01056), as in step 2 of module M00009.
(12) Citrate => (3S)-Citryl-CoA. Reaction R01322. No gene is listed for this step.
(13) (3S)-Citryl-CoA => Oxaloacetate + Acetyl-CoA. Reaction R00354. No gene is listed for this step.

Further reactions:
Acetyl-CoA => Malonyl-CoA. ATP + Acetyl-CoA + HCO3- <=> ADP + Orthophosphate + Malonyl-CoA (R00742, EC 6.4.1.2). Catalysed by acetyl-CoA carboxylase, biotin carboxylase subunit: SEB_01227, SEB_01310; acetyl-CoA carboxylase carboxyl transferase subunit alpha: SEB_01399; acetyl-CoA carboxylase carboxyl transferase subunit beta: SEB_01400; acetyl-CoA carboxylase biotin carboxyl carrier protein: SEB_01228, SEB_01311.
Acetoacetyl-CoA <=> Acetyl-CoA. 2 Acetyl-CoA <=> CoA + Acetoacetyl-CoA (R00238, EC 2.3.1.9). Catalysed by acetyl-CoA C-acetyltransferase: SEB_00266, SEB_02379.
D-Erythrose 4-phosphate + Glycerone phosphate => Sedoheptulose 1,7-bisphosphate. Sedoheptulose 1,7-bisphosphate <=> Glycerone phosphate + D-Erythrose 4-phosphate (R01829, EC 4.1.2.13). Catalysed by fructose-bisphosphate aldolase, class I: SEB_02159; fructose-bisphosphate aldolase, class II: SEB_01734.
Hydrogen peroxide => Oxygen. 2 Hydrogen peroxide <=> Oxygen + 2 H2O (R00009, EC 1.11.1.6). Catalysed by catalase: SEB_01040.
Glycine => L-Serine. 5,10-Methylenetetrahydrofolate + Glycine + H2O <=> Tetrahydrofolate + L-Serine (R00945, EC 2.1.2.1). Catalysed by glycine hydroxymethyltransferase: SEB_01722.
(S)-Malate <=> Pyruvate. (S)-Malate + NAD+ <=> Pyruvate + CO2 + NADH + H+ (R00214, EC 1.1.1.38). Catalysed by malate dehydrogenase (oxaloacetate-decarboxylating): SEB_01401.
Acetate => Acetyl-CoA. ATP + Acetate + CoA <=> AMP + Diphosphate + Acetyl-CoA (R00235, EC 6.2.1.1). Catalysed by acetyl-CoA synthetase: SEB_02164.
Formate + Tetrahydrofolate => 10-Formyltetrahydrofolate. Tetrahydrofolate + Formate + ATP <=> ADP + Orthophosphate + 10-Formyltetrahydrofolate (R00943, EC 6.3.4.3). Catalysed by formate--tetrahydrofolate ligase: SEB_01431.
10-Formyltetrahydrofolate => 5,10-Methenyltetrahydrofolate. 5,10-Methenyltetrahydrofolate + H2O <=> 10-Formyltetrahydrofolate + H+ (R01655, EC 3.5.4.9). Catalysed by methylenetetrahydrofolate dehydrogenase (NADP+) / methenyltetrahydrofolate cyclohydrolase: SEB_00737.
5,10-Methenyltetrahydrofolate => 5,10-Methylenetetrahydrofolate. 5,10-Methylenetetrahydrofolate + NADP+ <=> 5,10-Methenyltetrahydrofolate + NADPH (R01220, EC 1.5.1.5). Catalysed by methylenetetrahydrofolate dehydrogenase (NADP+) / methenyltetrahydrofolate cyclohydrolase: SEB_00737.
Oxaloacetate => Phosphoenolpyruvate. ATP + Oxaloacetate <=> ADP + Phosphoenolpyruvate + CO2 (R00341, EC 4.1.1.49). Catalysed by phosphoenolpyruvate carboxykinase (ATP): SEB_01482.
3-Phospho-D-glycerate => 3-Phosphonooxypyruvate. 3-Phospho-D-glycerate + NAD+ <=> 3-Phosphonooxypyruvate + NADH + H+ (R01513, EC 1.1.1.95). Catalysed by D-3-phosphoglycerate dehydrogenase / 2-oxoglutarate reductase: SEB_01424.
D-Ribose 5-phosphate <=> 5-Phospho-alpha-D-ribose 1-diphosphate. ATP + D-Ribose 5-phosphate <=> AMP + 5-Phospho-alpha-D-ribose 1-diphosphate (R01049, EC 2.7.6.1). Catalysed by ribose-phosphate pyrophosphokinase: SEB_02278.
(Z)-But-2-ene-1,2,3-tricarboxylate <=> (2S,3R)-3-Hydroxybutane-1,2,3-tricarboxylate. (2S,3R)-3-Hydroxybutane-1,2,3-tricarboxylate <=> (Z)-But-2-ene-1,2,3-tricarboxylate + H2O (R04425, EC 4.2.1.99). Catalysed by aconitate hydratase A / 2-methylisocitrate dehydratase: SEB_01056.
Pyruvate => Acetyl-CoA. Pyruvate + CoA + NAD+ <=> Acetyl-CoA + CO2 + NADH + H+ (R00209, EC 1.2.1.104). Catalysed by pyruvate dehydrogenase E1 component subunit alpha: SEB_00767; pyruvate dehydrogenase E1 component subunit beta: SEB_00768; dihydrolipoyl dehydrogenase: SEB_00177, SEB_00770, SEB_01219; pyruvate dehydrogenase E2 component (dihydrolipoyllysine-residue acetyltransferase): SEB_00180, SEB_00769.
2-Oxoglutarate => Succinyl-CoA. 2-Oxoglutarate + CoA + NAD+ <=> Succinyl-CoA + CO2 + NADH + H+ (R08549, EC 1.2.1.105). Catalysed by 2-oxoglutarate dehydrogenase E1 component: SEB_01124; dihydrolipoyl dehydrogenase: SEB_00177, SEB_00770, SEB_01219; 2-oxoglutarate dehydrogenase E2 component (dihydrolipoamide succinyltransferase): SEB_01123.
alpha-D-Glucose 6-phosphate <=> beta-D-Fructose 6-phosphate (R02740, EC 5.3.1.9). Catalysed by glucose-6-phosphate isomerase: SEB_00638.
L-Serine => Ammonia + Pyruvate. L-Serine <=> Pyruvate + Ammonia (R00220, EC 4.3.1.17, 4.3.1.19). Catalysed by L-serine dehydratase: SEB_02087, SEB_02088; threonine dehydratase: SEB_01676.
Ammonia => Carbamoyl phosphate. ATP + Ammonia + HCO3- <=> ADP + Carbamoyl phosphate + H2O (R00150, EC 2.7.2.2). Catalysed by carbamate kinase: SEB_00154.
D-Gluconic acid => 6-Phospho-D-gluconate. ATP + D-Gluconic acid <=> ADP + 6-Phospho-D-gluconate (R01737, EC 2.7.1.12). Catalysed by gluconokinase: SEB_02052.
Links beta-D-Glucose and D-Glucono-1,5-lactone. beta-D-Glucose + NAD+ <=> D-Glucono-1,5-lactone + NADH + H+ (R01520, EC 1.1.1.47). Catalysed by glucose 1-dehydrogenase: SEB_01841.
Links beta-D-Glucose and D-Glucono-1,5-lactone. beta-D-Glucose + NADP+ <=> D-Glucono-1,5-lactone + NADPH + H+ (R01521, EC 1.1.1.47). Catalysed by glucose 1-dehydrogenase: SEB_01841.

Modules complete in this genome:
Cysteine biosynthesis, serine => cysteine (M00021)
Formaldehyde assimilation, ribulose monophosphate pathway (M00345)
Citrate cycle, first carbon oxidation, oxaloacetate => 2-oxoglutarate (M00010)
Citrate cycle, second carbon oxidation, 2-oxoglutarate => oxaloacetate (M00011)
Glycolysis, core module involving three-carbon compounds (M00002)
Pentose phosphate pathway (Pentose phosphate cycle) (M00004)
PRPP biosynthesis, ribose-5P => PRPP (M00005)
Pentose phosphate pathway, oxidative phase, glucose-6P => ribulose-5P (M00006)
Glycolysis (Embden-Meyerhof pathway), glucose => pyruvate (M00001)
Pentose phosphate pathway, non-oxidative phase, fructose-6P => ribose-5P (M00007)
Citrate cycle (TCA cycle, Krebs cycle) (M00009)
Glycine cleavage system (M00621)
Phosphate acetyltransferase-acetate kinase pathway, acetyl-CoA => acetate (M00579)
Pentose phosphate pathway, archaea, fructose-6P => ribose-5P (M00580)
Pyruvate oxidation, pyruvate => acetyl-CoA (M00307)
